One subsystem of Model Exported from COBRA Toolbox (emilpaulitz/PCM), a genome-scale metabolic model of an organism or community that the file does not name: 4 reactions and 2 genes.

1. alpha-D-Glucose 6-phosphate ketol-isomerase, EC 5.3.1.9
   alpha-D-Glucose 6-phosphate → D-Fructose 6-phosphate  (chloroplast)
   Genes: ATKyr_1_4G31930

2. alpha-D-Glucose 6-phosphate ketol-isomerase (reversible), EC 5.3.1.9
   D-Fructose 6-phosphate → alpha-D-Glucose 6-phosphate  (chloroplast)
   Genes: ATKyr_1_4G31930

3. ATP:D-fructose 6-phosphotransferase (reversible)
   Adenosine 5-diphosphate + D-Fructose 6-phosphate → Adenosine 5-triphosphate + H+, proton + beta-D-Fructose  (chloroplast)
   Genes: ATKyr_1_1G59210

4. ATP:D-fructose 6-phosphotransferase
   Adenosine 5-triphosphate + H+, proton + beta-D-Fructose → Adenosine 5-diphosphate + D-Fructose 6-phosphate  (chloroplast)
   Genes: ATKyr_1_1G59210

Genes: ATKyr_1_4G31930, ATKyr_1_1G59210

Subsystem: MetaCyc:sucrose degradation III (sucrose invertase)